Model Exported from COBRA Toolbox (emilpaulitz/PCM): MetaCyc:salicylate biosynthesis II
Organism: an organism or community that the file does not name
4 reactions and 2 genes.

reaction | equation | compartment | EC | gene rule | PMID
chorismate hydroxymutase | 2 H+, proton + Chorismate + 2.85024 prot_Q9M9V6 -> Isochorismate | chloroplast | 5.4.4.2 | At1g18870 | -
chorismate hydroxymutase (reversible) | Isochorismate + 9.62747 prot_Q9M9V6 -> 2 H+, proton + Chorismate | chloroplast | 5.4.4.2 | At1g18870 | -
chorismate hydroxymutase | 2 H+, proton + Chorismate + 2.85887 prot_Q9S7H8 -> Isochorismate | chloroplast | 5.4.4.2 | At1g74710 | -
chorismate hydroxymutase (reversible) | Isochorismate + 9.65664 prot_Q9S7H8 -> 2 H+, proton + Chorismate | chloroplast | 5.4.4.2 | At1g74710 | -